Pathway: Biosynthesis of cofactors - Rhizobium grahamii (part 1 of 2)
KEGG pathway rgr01240
Organism: Rhizobium grahamii (Prokaryotes > Bacteria > Alphaproteobacteria > Rhizobium)
Projected from a reference pathway through KEGG orthologs, so not all of it need apply to this organism.
Class: Pathway map

[Tetrahydrofolate biosynthesis, GTP => THF (module M00126, complete in this genome)]
1. GTP => Formamidopyrimidine nucleoside triphosphate. GTP + H2O <=> Formamidopyrimidine nucleoside triphosphate (R00428, EC 3.5.4.16). Catalysed by GTP cyclohydrolase IA: folE (FZ934_06445).
2. Formamidopyrimidine nucleoside triphosphate => 2,5-Diaminopyrimidine nucleoside triphosphate. Formamidopyrimidine nucleoside triphosphate + H2O <=> 2,5-Diaminopyrimidine nucleoside triphosphate + Formate (R05046, EC 3.5.4.16). Catalysed by GTP cyclohydrolase IA: folE.
3. 2,5-Diaminopyrimidine nucleoside triphosphate <=> 2,5-Diamino-6-(5'-triphosphoryl-3',4'-trihydroxy-2'-oxopentyl)-amino-4-oxopyrimidine (R05048, EC 3.5.4.16). Catalysed by GTP cyclohydrolase IA: folE.
4. 2,5-Diamino-6-(5'-triphosphoryl-3',4'-trihydroxy-2'-oxopentyl)-amino-4-oxopyrimidine => 7,8-Dihydroneopterin 3'-triphosphate. 7,8-Dihydroneopterin 3'-triphosphate + H2O <=> 2,5-Diamino-6-(5'-triphosphoryl-3',4'-trihydroxy-2'-oxopentyl)-amino-4-oxopyrimidine (R04639, EC 3.5.4.16). Catalysed by GTP cyclohydrolase IA: folE.
5. 7,8-Dihydroneopterin 3'-triphosphate => Dihydroneopterin phosphate. Reaction R04638. No gene is listed for this step.
6. Dihydroneopterin phosphate => 7,8-Dihydroneopterin. Reaction R04621. No gene is listed for this step.
- Alternative to steps 5-6: 7,8-Dihydroneopterin 3'-triphosphate => 7,8-Dihydroneopterin. 7,8-Dihydroneopterin 3'-triphosphate + 3 H2O <=> 7,8-Dihydroneopterin + 3 Orthophosphate (R04620, EC 3.1.3.1). Catalysed by alkaline phosphatase: phoA (FZ934_07270); alkaline phosphatase D: FZ934_15250.
7. 7,8-Dihydroneopterin => 6-(Hydroxymethyl)-7,8-dihydropterin. 7,8-Dihydroneopterin <=> Glycolaldehyde + 6-(Hydroxymethyl)-7,8-dihydropterin (R03504, EC 4.1.2.25). Catalysed by 7,8-dihydroneopterin aldolase/epimerase/oxygenase: folB (FZ934_07390).
8. 6-(Hydroxymethyl)-7,8-dihydropterin => 6-Hydroxymethyl-7,8-dihydropterin diphosphate. ATP + 6-(Hydroxymethyl)-7,8-dihydropterin <=> AMP + 6-Hydroxymethyl-7,8-dihydropterin diphosphate (R03503, EC 2.7.6.3). Catalysed by 2-amino-4-hydroxy-6-hydroxymethyldihydropteridine diphosphokinase: folK (FZ934_07385).
9. From the product of step 7: 6-(Hydroxymethyl)-7,8-dihydropterin => Dihydropteroate. 6-(Hydroxymethyl)-7,8-dihydropterin + 4-Aminobenzoate <=> Dihydropteroate + H2O (R03066, EC 2.5.1.15). Catalysed by dihydropteroate synthase: folP (FZ934_07395).
10. From the product of step 8: 6-Hydroxymethyl-7,8-dihydropterin diphosphate => Dihydropteroate. 6-Hydroxymethyl-7,8-dihydropterin diphosphate + 4-Aminobenzoate <=> Diphosphate + Dihydropteroate (R03067, EC 2.5.1.15). Catalysed by dihydropteroate synthase: folP.
11. Dihydropteroate => Dihydrofolate. ATP + Dihydropteroate + L-Glutamate <=> ADP + Orthophosphate + Dihydrofolate (R02237, EC 6.3.2.12, 6.3.2.17). Catalysed by dihydrofolate synthase / folylpolyglutamate synthase: FZ934_16490.
12. Dihydrofolate <=> Tetrahydrofolate. Tetrahydrofolate + NAD+ <=> Dihydrofolate + NADH + H+ (R00936, EC 1.5.1.3). Catalysed by dihydrofolate reductase: FZ934_09020. Alternatively: Tetrahydrofolate + NADP+ <=> Dihydrofolate + NADPH + H+ (R00939, EC 1.5.1.3). Catalysed by dihydrofolate reductase: FZ934_09020.

[Pyrimidine ribonucleotide biosynthesis, UMP => UDP/UTP,CDP/CTP (module M00052, complete in this genome)]
1. UMP <=> UDP. ATP + UMP <=> ADP + UDP (R00158, EC 2.7.4.22). Catalysed by uridylate kinase: FZ934_05985.
2. UDP <=> UTP. ATP + UDP <=> ADP + UTP (R00156, EC 2.7.4.6). Catalysed by nucleoside-diphosphate kinase: FZ934_03890.
3. UTP => CTP. ATP + UTP + Ammonia <=> ADP + Orthophosphate + CTP (R00571, EC 6.3.4.2). Catalysed by CTP synthase: FZ934_06535. Alternatively: ATP + UTP + L-Glutamine + H2O <=> ADP + Orthophosphate + CTP + L-Glutamate (R00573, EC 6.3.4.2). Catalysed by CTP synthase: FZ934_06535.
4. CTP <=> CDP. ATP + CDP <=> ADP + CTP (R00570, EC 2.7.4.6). Catalysed by nucleoside-diphosphate kinase: FZ934_03890.

[Coenzyme A biosynthesis, pantothenate => CoA (module M00120, complete in this genome)]
1. Pantothenate => D-4'-Phosphopantothenate. ATP + Pantothenate <=> ADP + D-4'-Phosphopantothenate (R03018, EC 2.7.1.33). Catalysed by type I pantothenate kinase: FZ934_16580.
2. D-4'-Phosphopantothenate => (R)-4'-Phosphopantothenoyl-L-cysteine. CTP + D-4'-Phosphopantothenate + L-Cysteine <=> CMP + Diphosphate + (R)-4'-Phosphopantothenoyl-L-cysteine (R04231, EC 6.3.2.5). Catalysed by phosphopantothenoylcysteine decarboxylase / phosphopantothenate---cysteine ligase: coaBC (FZ934_18225).
3. (R)-4'-Phosphopantothenoyl-L-cysteine => Pantetheine 4'-phosphate. (R)-4'-Phosphopantothenoyl-L-cysteine <=> Pantetheine 4'-phosphate + CO2 (R03269, EC 4.1.1.36). Catalysed by phosphopantothenoylcysteine decarboxylase / phosphopantothenate---cysteine ligase: coaBC.
4. Pantetheine 4'-phosphate => Dephospho-CoA. ATP + Pantetheine 4'-phosphate <=> Diphosphate + Dephospho-CoA (R03035, EC 2.7.7.3). Catalysed by pantetheine-phosphate adenylyltransferase: coaD (FZ934_06770).
5. Dephospho-CoA => CoA. ATP + Dephospho-CoA <=> ADP + CoA (R00130, EC 2.7.1.24). Catalysed by dephospho-CoA kinase: FZ934_16395.

[Molybdenum cofactor biosynthesis, GTP => molybdenum cofactor (module M00880, complete in this genome)]
1. GTP => (8S)-3',8-Cyclo-7,8-dihydroguanosine 5'-triphosphate. GTP + S-Adenosyl-L-methionine + Reduced acceptor <=> (8S)-3',8-Cyclo-7,8-dihydroguanosine 5'-triphosphate + 5'-Deoxyadenosine + L-Methionine + Acceptor (R09394, EC 4.1.99.22). Catalysed by GTP 3',8-cyclase: moaA (FZ934_07550), moaA (FZ934_19385).
2. (8S)-3',8-Cyclo-7,8-dihydroguanosine 5'-triphosphate => Precursor Z. (8S)-3',8-Cyclo-7,8-dihydroguanosine 5'-triphosphate + H2O <=> Precursor Z + Diphosphate (R11372, EC 4.6.1.17). Catalysed by cyclic pyranopterin monophosphate synthase: moaC (FZ934_06585).
3. Precursor Z => Molybdopterin. Precursor Z + 2 Thiocarboxy-[sulfur-carrier protein] <=> Molybdopterin + 2 Sulfur-carrier protein (R09395, EC 2.8.1.12). Catalysed by molybdopterin synthase catalytic subunit: FZ934_03910.
4. Molybdopterin => Adenylated molybdopterin. ATP + Molybdopterin <=> Diphosphate + Adenylated molybdopterin (R09726, EC 2.7.7.75). Catalysed by molybdopterin adenylyltransferase: moaB (FZ934_01450).
5. Adenylated molybdopterin => Molybdoenzyme molybdenum cofactor. Adenylated molybdopterin + Molybdate <=> Molybdoenzyme molybdenum cofactor + AMP + H2O (R09735, EC 2.10.1.1). Catalysed by molybdopterin molybdotransferase: FZ934_06580.

[Adenine ribonucleotide biosynthesis, IMP => ADP,ATP (module M00049, complete in this genome)]
1. IMP => N6-(1,2-Dicarboxyethyl)-AMP. GTP + IMP + L-Aspartate <=> GDP + Orthophosphate + N6-(1,2-Dicarboxyethyl)-AMP (R01135, EC 6.3.4.4). Catalysed by adenylosuccinate synthase: FZ934_11590.
2. N6-(1,2-Dicarboxyethyl)-AMP => AMP. N6-(1,2-Dicarboxyethyl)-AMP <=> Fumarate + AMP (R01083, EC 4.3.2.2). Catalysed by adenylosuccinate lyase: FZ934_07155.
3. AMP => ADP. ATP + AMP <=> 2 ADP (R00127, EC 2.7.4.3). Catalysed by adenylate kinase: FZ934_04645.
4. ADP => ATP. ATP + NDP <=> ADP + Nucleoside triphosphate (R00331, EC 2.7.4.6). Catalysed by nucleoside-diphosphate kinase: FZ934_03890.

[C1-unit interconversion, prokaryotes (module M00140, complete in this genome)]
1. Tetrahydrofolate => 5,10-Methylenetetrahydrofolate. 5,10-Methylenetetrahydrofolate + Glycine + H2O <=> Tetrahydrofolate + L-Serine (R00945, EC 2.1.2.1). Catalysed by glycine hydroxymethyltransferase: FZ934_04130.
2. 5,10-Methylenetetrahydrofolate <=> 5,10-Methenyltetrahydrofolate. 5,10-Methylenetetrahydrofolate + NADP+ <=> 5,10-Methenyltetrahydrofolate + NADPH (R01220, EC 1.5.1.5). Catalysed by methylenetetrahydrofolate dehydrogenase (NADP+) / methenyltetrahydrofolate cyclohydrolase: folD (FZ934_00725), folD (FZ934_04235), folD (FZ934_21365).
3. 5,10-Methenyltetrahydrofolate <=> 10-Formyltetrahydrofolate. 5,10-Methenyltetrahydrofolate + H2O <=> 10-Formyltetrahydrofolate + H+ (R01655, EC 3.5.4.9). Catalysed by methylenetetrahydrofolate dehydrogenase (NADP+) / methenyltetrahydrofolate cyclohydrolase: folD.
4. 10-Formyltetrahydrofolate => Tetrahydrofolate. Tetrahydrofolate + Formate + ATP <=> ADP + Orthophosphate + 10-Formyltetrahydrofolate (R00943, EC 6.3.4.3). Catalysed by formate--tetrahydrofolate ligase: FZ934_10575.

[Lipoic acid biosynthesis, plants and bacteria, octanoyl-ACP => dihydrolipoyl-E2/H (module M00881, complete in this genome)]
1. Octanoyl-[acp] => [Lipoyl-carrier protein E2]-N6-octanoyl-L-lysine. Octanoyl-[acp] + Lipoyl-carrier protein E2 <=> [Lipoyl-carrier protein E2]-N6-octanoyl-L-lysine + Acyl-carrier protein (R12427, EC 2.3.1.181). Catalysed by lipoyl(octanoyl) transferase: lipB (FZ934_06895).
2. [Lipoyl-carrier protein E2]-N6-octanoyl-L-lysine => Enzyme N6-(dihydrolipoyl)lysine. [Lipoyl-carrier protein E2]-N6-octanoyl-L-lysine + [Fe-S] cluster scaffold protein carrying a [4Fe-4S]2+ cluster + 2 S-Adenosyl-L-methionine + 2 Reduced [2Fe-2S] ferredoxin + 8 H+ <=> Enzyme N6-(dihydrolipoyl)lysine + [Fe-S] cluster scaffold protein + 2 Hydrogen sulfide + 4 Fe2+ + 2 L-Methionine + 2 5'-Deoxyadenosine + 2 Oxidized [2Fe-2S] ferredoxin (R12423, EC 2.8.1.8). Catalysed by lipoyl synthase: lipA (FZ934_06115).
3. From the substrate of step 1: Octanoyl-[acp] => [Glycine cleavage system H]-N6-octanoyl-L-lysine. Octanoyl-[acp] + Glycine cleavage system H <=> [Glycine cleavage system H]-N6-octanoyl-L-lysine + Acyl-carrier protein (R12428, EC 2.3.1.181). Catalysed by lipoyl(octanoyl) transferase: lipB.
4. [Glycine cleavage system H]-N6-octanoyl-L-lysine => Dihydrolipoylprotein. [Glycine cleavage system H]-N6-octanoyl-L-lysine + [Fe-S] cluster scaffold protein carrying a [4Fe-4S]2+ cluster + 2 S-Adenosyl-L-methionine + 2 Reduced [2Fe-2S] ferredoxin + 8 H+ <=> Dihydrolipoylprotein + [Fe-S] cluster scaffold protein + 2 Hydrogen sulfide + 4 Fe2+ + 2 L-Methionine + 2 5'-Deoxyadenosine + 2 Oxidized [2Fe-2S] ferredoxin (R12424, EC 2.8.1.8). Catalysed by lipoyl synthase: lipA.

[Glutathione biosynthesis, glutamate => glutathione (module M00118, complete in this genome)]
1. L-Glutamate => gamma-L-Glutamyl-L-cysteine. ATP + L-Glutamate + L-Cysteine <=> ADP + Orthophosphate + gamma-L-Glutamyl-L-cysteine (R00894, EC 6.3.2.2). Catalysed by glutamate---cysteine ligase: FZ934_01055.
2. gamma-L-Glutamyl-L-cysteine => Glutathione. ATP + gamma-L-Glutamyl-L-cysteine + Glycine <=> ADP + Orthophosphate + Glutathione (R00497, EC 6.3.2.3). Catalysed by glutathione synthase: gshB (FZ934_18105).

[Cobalamin biosynthesis, aerobic, uroporphyrinogen III => precorrin 2 => cobyrinate a,c-diamide (module M00925, partly present)]
1. Uroporphyrinogen III => Precorrin 2. 2 S-Adenosyl-L-methionine + Uroporphyrinogen III <=> 2 S-Adenosyl-L-homocysteine + Precorrin 2 (R03194, EC 2.1.1.107). Catalysed by uroporphyrin-III C-methyltransferase / precorrin-2 dehydrogenase / sirohydrochlorin ferrochelatase: cobA (FZ934_06195), cobA (FZ934_24645); uroporphyrin-III C-methyltransferase: cobA (FZ934_08155).
2. Precorrin 2 => Precorrin 3A. S-Adenosyl-L-methionine + Precorrin 2 <=> S-Adenosyl-L-homocysteine + Precorrin 3A + H+ (R03948, EC 2.1.1.130). Catalysed by precorrin-2/cobalt-factor-2 C20-methyltransferase: FZ934_26135.
3. Precorrin 3A => Precorrin 3B. Precorrin 3A + Oxygen + NADH + H+ <=> Precorrin 3B + NAD+ + H2O (R05217, EC 1.14.13.83). Catalysed by precorrin-3B synthase: cobG (FZ934_26145).
4. Precorrin 3B => Precorrin 4. S-Adenosyl-L-methionine + Precorrin 3B <=> S-Adenosyl-L-homocysteine + Precorrin 4 (R05180, EC 2.1.1.131). Catalysed by precorrin-3B C17-methyltransferase / cobalt-factor III methyltransferase: FZ934_26130.
5. Precorrin 4 => Precorrin 5. S-Adenosyl-L-methionine + Precorrin 4 <=> S-Adenosyl-L-homocysteine + Precorrin 5 (R05181, EC 2.1.1.133). Catalysed by precorrin-4/cobalt-precorrin-4 C11-methyltransferase: cobM (FZ934_26115).
6. Precorrin 5 => Precorrin 6X. Precorrin 6X + Acetate + S-Adenosyl-L-homocysteine <=> Precorrin 5 + S-Adenosyl-L-methionine + H2O (R05219, EC 2.1.1.152). Catalysed by precorrin-6A synthase: FZ934_26150.
7. Precorrin 6X => Precorrin 6Y. Precorrin 6Y + NADP+ <=> Precorrin 6X + NADPH + H+ (R05150, EC 1.3.1.54). Catalysed by precorrin-6A/cobalt-precorrin-6A reductase: FZ934_26125.
8. Precorrin 6Y => Precorrin 8X. 2 S-Adenosyl-L-methionine + Precorrin 6Y <=> 2 S-Adenosyl-L-homocysteine + Precorrin 8X + CO2 (R05149, EC 2.1.1.132). Catalysed by precorrin-6B C5,15-methyltransferase / cobalt-precorrin-6B C5,C15-methyltransferase: cbiE (FZ934_26120).
9. Precorrin 8X <=> Hydrogenobyrinate (R05177, EC 5.4.99.61). Catalysed by precorrin-8X/cobalt-precorrin-8 methylmutase: FZ934_26140.
10. Hydrogenobyrinate => Hydrogenobyrinate a,c diamide. Hydrogenobyrinate + 2 L-Glutamine + 2 ATP + 2 H2O <=> Hydrogenobyrinate a,c diamide + 2 Orthophosphate + 2 L-Glutamate + 2 ADP (R05224, EC 6.3.5.9). Catalysed by cobyrinic acid a,c-diamide synthase: FZ934_08150.
11. Hydrogenobyrinate a,c diamide => Cob(II)yrinate a,c diamide. Hydrogenobyrinate a,c diamide + Cobalt ion + ATP + H2O <=> Cob(II)yrinate a,c diamide + Orthophosphate + ADP + H+ (R05227, EC 6.6.1.2). Catalysed by cobaltochelatase CobS: cobS (FZ934_14595); cobaltochelatase CobT: cobT (FZ934_14600).

[Cobalamin biosynthesis, anaerobic, uroporphyrinogen III => sirohydrochlorin => cobyrinate a,c-diamide (module M00924, partly present)]
1. Uroporphyrinogen III => Precorrin 2. Reaction R03194 (cobA), as in step 1 of module M00925.
2. Precorrin 2 => Sirohydrochlorin. Precorrin 2 + NAD+ <=> Sirohydrochlorin + NADH + H+ (R03947, EC 1.3.1.76). Catalysed by uroporphyrin-III C-methyltransferase / precorrin-2 dehydrogenase / sirohydrochlorin ferrochelatase: cobA.
3. Sirohydrochlorin => Cobalt-sirohydrochlorin. Reaction R05807. No gene is listed for this step.
4. Cobalt-sirohydrochlorin => Cobalt-factor III. Cobalt-sirohydrochlorin + S-Adenosyl-L-methionine <=> Cobalt-factor III + S-Adenosyl-L-homocysteine (R05808, EC 2.1.1.151). Catalysed by precorrin-2/cobalt-factor-2 C20-methyltransferase: FZ934_26135.
5. Cobalt-factor III => Cobalt-precorrin 4. S-Adenosyl-L-methionine + Cobalt-factor III + Reduced acceptor <=> S-Adenosyl-L-homocysteine + Cobalt-precorrin 4 + Acceptor (R11580, EC 2.1.1.272). Catalysed by precorrin-3B C17-methyltransferase / cobalt-factor III methyltransferase: FZ934_26130.
6. Cobalt-precorrin 4 => Cobalt-precorrin 5A. Cobalt-precorrin 4 + S-Adenosyl-L-methionine <=> Cobalt-precorrin 5A + S-Adenosyl-L-homocysteine (R05810, EC 2.1.1.271). Catalysed by precorrin-4/cobalt-precorrin-4 C11-methyltransferase: cobM.
7. Cobalt-precorrin 5A => Cobalt-precorrin 5B. Cobalt-precorrin 5A + H2O <=> Cobalt-precorrin 5B + Acetaldehyde (R07772, EC 3.7.1.12). Catalysed by cobalt-precorrin 5A hydrolase: FZ934_08165.
8. Cobalt-precorrin 5B => Cobalt-precorrin 6. Reaction R07773. No gene is listed for this step.
9. Cobalt-precorrin 6 => Cobalt-dihydro-precorrin 6. Cobalt-precorrin 6 + NADH + H+ <=> Cobalt-dihydro-precorrin 6 + NAD+ (R05812, EC 1.3.1.106). Catalysed by precorrin-6A/cobalt-precorrin-6A reductase: FZ934_26125.
10. Cobalt-dihydro-precorrin 6 => Cobalt-precorrin 7. Cobalt-dihydro-precorrin 6 + S-Adenosyl-L-methionine <=> Cobalt-precorrin 7 + S-Adenosyl-L-homocysteine + CO2 (R07774, EC 2.1.1.196). Catalysed by precorrin-6B C5,15-methyltransferase / cobalt-precorrin-6B C5,C15-methyltransferase: cbiE.
11. Cobalt-precorrin 7 => Cobalt-precorrin 8. Cobalt-precorrin 7 + S-Adenosyl-L-methionine <=> Cobalt-precorrin 8 + S-Adenosyl-L-homocysteine (R07775, EC 2.1.1.289). Catalysed by precorrin-6B C5,15-methyltransferase / cobalt-precorrin-6B C5,C15-methyltransferase: cbiE.
12. Cobalt-precorrin 8 <=> Cobyrinate (R05814, EC 5.4.99.60). Catalysed by precorrin-8X/cobalt-precorrin-8 methylmutase: FZ934_26140.
13. Cobyrinate => Cob(II)yrinate a,c diamide. Cobyrinate + 2 L-Glutamine + 2 ATP + 2 H2O <=> Cob(II)yrinate a,c diamide + 2 L-Glutamate + 2 ADP + 2 Orthophosphate (R05815, EC 6.3.5.11). Catalysed by cobyrinic acid a,c-diamide synthase: FZ934_08150.

[Heme biosynthesis, plants and bacteria, glutamate => heme (module M00121, partly present)]
1. L-Glutamate => L-Glutamyl-tRNA(Glu). tRNA(Glu) + L-Glutamate + ATP <=> L-Glutamyl-tRNA(Glu) + Diphosphate + AMP (R05578, EC 6.1.1.17). Catalysed by glutamyl-tRNA synthetase: FZ934_14080.
2. L-Glutamyl-tRNA(Glu) => (S)-4-Amino-5-oxopentanoate. Reaction R04109. No gene is listed for this step.
3. (S)-4-Amino-5-oxopentanoate => 5-Aminolevulinate. 5-Aminolevulinate <=> (S)-4-Amino-5-oxopentanoate (R02272, EC 5.4.3.8). Catalysed by glutamate-1-semialdehyde 2,1-aminomutase: FZ934_17450.
4. 5-Aminolevulinate => Porphobilinogen. 2 5-Aminolevulinate <=> Porphobilinogen + 2 H2O (R00036, EC 4.2.1.24). Catalysed by porphobilinogen synthase: hemB (FZ934_04110).
5. Porphobilinogen => Hydroxymethylbilane. 4 Porphobilinogen + H2O <=> Hydroxymethylbilane + 4 Ammonia (R00084, EC 2.5.1.61). Catalysed by hydroxymethylbilane synthase: hemC (FZ934_15195), hemC (FZ934_20700).
6. Hydroxymethylbilane => Uroporphyrinogen III. Hydroxymethylbilane <=> Uroporphyrinogen III + H2O (R03165, EC 4.2.1.75). Catalysed by uroporphyrinogen-III synthase: FZ934_15200.
7. Uroporphyrinogen III => Coproporphyrinogen III. Uroporphyrinogen III <=> Coproporphyrinogen III + 4 CO2 (R03197, EC 4.1.1.37). Catalysed by uroporphyrinogen decarboxylase: FZ934_16375, FZ934_20380.
8. Coproporphyrinogen III => Protoporphyrinogen IX. Coproporphyrinogen III + Oxygen <=> Protoporphyrinogen IX + 2 CO2 + 2 H2O (R03220, EC 1.3.3.3). Catalysed by coproporphyrinogen III oxidase: hemF (FZ934_10420). Alternatively: Coproporphyrinogen III + 2 S-Adenosyl-L-methionine <=> Protoporphyrinogen IX + 2 CO2 + 2 L-Methionine + 2 5'-Deoxyadenosine (R06895, EC 1.3.98.3). Catalysed by oxygen-independent coproporphyrinogen III oxidase: hemN (FZ934_20355).
9. Protoporphyrinogen IX => Protoporphyrin. Protoporphyrinogen IX + 3 Acceptor <=> Protoporphyrin + 3 Reduced acceptor (R12605, EC 1.3.99.-). Catalysed by protoporphyrinogen IX oxidase: hemJ (FZ934_16370).
10. Protoporphyrin => Heme. Protoporphyrin + Fe2+ <=> Heme + 2 H+ (R00310, EC 4.98.1.1). Catalysed by protoporphyrin/coproporphyrin ferrochelatase: FZ934_13355.

[Cobalamin biosynthesis, cobyrinate a,c-diamide => cobalamin (module M00122, partly present)]
1. Cob(II)yrinate a,c diamide => Adenosyl cobyrinate a,c diamide. 2 ATP + 2 Cob(II)yrinate a,c diamide + [Reduced NADPH---hemoprotein reductase] <=> 2 Triphosphate + 2 Adenosyl cobyrinate a,c diamide + [Oxidized NADPH---hemoprotein reductase] (R12184, EC 2.5.1.17). Catalysed by cob(I)alamin adenosyltransferase: FZ934_14850; cob(I)alamin adenosyltransferase: cobO (FZ934_08180).
2. Adenosyl cobyrinate a,c diamide => Adenosyl cobyrinate hexaamide. Adenosyl cobyrinate a,c diamide + 4 L-Glutamine + 4 ATP + 4 H2O <=> Adenosyl cobyrinate hexaamide + 4 L-Glutamate + 4 Orthophosphate + 4 ADP (R05225, EC 6.3.5.10). Catalysed by adenosylcobyric acid synthase: FZ934_08205.
3. Adenosyl cobyrinate hexaamide => Adenosyl cobinamide. ATP + Adenosyl cobyrinate hexaamide + (R)-1-Aminopropan-2-ol <=> ADP + Orthophosphate + Adenosyl cobinamide (R07302, EC 6.3.1.10). Catalysed by adenosylcobinamide-phosphate synthase: FZ934_08140.
4. Adenosyl cobinamide => Adenosyl cobinamide phosphate. Adenosyl cobinamide + ATP <=> Adenosyl cobinamide phosphate + ADP (R05221, EC 2.7.1.156). Catalysed by adenosylcobinamide kinase / adenosylcobinamide-phosphate guanylyltransferase: cobU (FZ934_08195). Alternatively: Adenosyl cobinamide + GTP <=> Adenosyl cobinamide phosphate + GDP (R06558, EC 2.7.1.156). Catalysed by adenosylcobinamide kinase / adenosylcobinamide-phosphate guanylyltransferase: cobU.
- Alternative to steps 3-4: Adenosyl cobyrinate hexaamide => Adenosyl cobinamide phosphate. Adenosyl cobyrinate hexaamide + D-1-Aminopropan-2-ol O-phosphate + ATP <=> Adenosyl cobinamide phosphate + ADP + Orthophosphate (R06529, EC 6.3.1.10). Catalysed by adenosylcobinamide-phosphate synthase: FZ934_08140.
5. Adenosyl cobinamide phosphate => Adenosine-GDP-cobinamide. Adenosyl cobinamide phosphate + GTP <=> Adenosine-GDP-cobinamide + Diphosphate (R05222, EC 2.7.7.62). Catalysed by adenosylcobinamide kinase / adenosylcobinamide-phosphate guanylyltransferase: cobU.
6. New starting compound: Dimethylbenzimidazole => N1-(5-Phospho-alpha-D-ribosyl)-5,6-dimethylbenzimidazole. Nicotinate D-ribonucleotide + Dimethylbenzimidazole <=> Nicotinate + N1-(5-Phospho-alpha-D-ribosyl)-5,6-dimethylbenzimidazole + H+ (R04148, EC 2.4.2.21). Catalysed by nicotinate-nucleotide--dimethylbenzimidazole phosphoribosyltransferase: cobT (FZ934_07680).
7. N1-(5-Phospho-alpha-D-ribosyl)-5,6-dimethylbenzimidazole => alpha-Ribazole. Reaction R04594. No gene is listed for this step.
8. Adenosine-GDP-cobinamide + alpha-Ribazole => Cobamide coenzyme. Cobamide coenzyme + GMP <=> Adenosine-GDP-cobinamide + alpha-Ribazole (R05223, EC 2.7.8.26). Catalysed by adenosylcobinamide-GDP ribazoletransferase: FZ934_07685.

[Pimeloyl-ACP biosynthesis, BioC-BioH pathway, malonyl-ACP => pimeloyl-ACP (module M00572, partly present)]
1. Malonyl-[acyl-carrier protein] => Malonyl-[acp] methyl ester. Reaction R09543. No gene is listed for this step.
2. Malonyl-[acp] methyl ester => 3-Ketoglutaryl-[acp] methyl ester. Malonyl-[acp] methyl ester + Malonyl-[acyl-carrier protein] <=> 3-Ketoglutaryl-[acp] methyl ester + CO2 + Acyl-carrier protein (R10115, EC 2.3.1.179, 2.3.1.41). Catalysed by 3-oxoacyl-[acyl-carrier-protein] synthase I: fabB (FZ934_16925); 3-oxoacyl-[acyl-carrier-protein] synthase II: fabF (FZ934_03800), FZ934_08115, FZ934_08120.
3. 3-Ketoglutaryl-[acp] methyl ester => 3-Hydroxyglutaryl-[acp] methyl ester. 3-Ketoglutaryl-[acp] methyl ester + NADPH + H+ <=> 3-Hydroxyglutaryl-[acp] methyl ester + NADP+ (R10116, EC 1.1.1.100). Catalysed by 3-oxoacyl-[acyl-carrier protein] reductase: FZ934_03215, fabG (FZ934_03790), FZ934_11730, FZ934_13105, FZ934_15020, FZ934_19950, FZ934_25470, FZ934_26300.
4. 3-Hydroxyglutaryl-[acp] methyl ester => Enoylglutaryl-[acp] methyl ester. 3-Hydroxyglutaryl-[acp] methyl ester <=> Enoylglutaryl-[acp] methyl ester + H2O (R10117, EC 4.2.1.59). Catalysed by 3-hydroxyacyl-[acyl-carrier-protein] dehydratase: fabZ (FZ934_06020), FZ934_08125.
5. Enoylglutaryl-[acp] methyl ester => Glutaryl-[acp] methyl ester. Enoylglutaryl-[acp] methyl ester + NADPH + H+ <=> Glutaryl-[acp] methyl ester + NADP+ (R10118, EC 1.3.1.10). Catalysed by enoyl-[acyl-carrier protein] reductase I: fabI (FZ934_16920), fabI (FZ934_21875).
6. Glutaryl-[acp] methyl ester => 3-Ketopimeloyl-[acp] methyl ester. Glutaryl-[acp] methyl ester + Malonyl-[acyl-carrier protein] <=> 3-Ketopimeloyl-[acp] methyl ester + CO2 + Acyl-carrier protein (R10119, EC 2.3.1.179, 2.3.1.41). Catalysed by 3-oxoacyl-[acyl-carrier-protein] synthase I: fabB; 3-oxoacyl-[acyl-carrier-protein] synthase II: fabF, FZ934_08115, FZ934_08120.
